KBase model GCF_000011645.1: Starch and sucrose metabolism
Organism: Bacillus licheniformis DSM 13 = ATCC 14580
10 reactions and 16 genes.
The model file names no subsystems; reactions are grouped by the subsystem or pathway that their identifiers have in BiGG, VMH, KEGG or MetaCyc, so a group may be only a fragment of its pathway.

- ATP + Glucose-1-phosphate <-> PPi + ADPglucose in the cytosol. ATP:alpha-D-glucose-1-phosphate adenylyltransferase (EC 2.7.7.27), encoded by TRNA_RS37465 and TRNA_RS37460. KEGG R00948.
- Phosphate + TRHL <-> D-Glucose + beta-D-Glucose 1-phosphate in the cytosol. alpha,alpha-Trehalose:orthophosphate beta-D-glucosyltransferase (EC 2.4.1.64), encoded by TRNA_RS24815. KEGG R06053.
- Phosphate + Maltose <-> D-Glucose + beta-D-Glucose 1-phosphate in the cytosol. Maltose:phosphate 1-beta-D-glucosyltransferase (EC 2.4.1.8), encoded by TRNA_RS24815. KEGG R06040.
- H2O + Trehalose 6-phosphate <-> D-Glucose + D-glucose-6-phosphate in the cytosol. alpha,alpha-Trehalose-6-phosphate phosphoglucohydrolase (EC 3.2.1.122, 3.2.1.93), encoded by TRNA_RS25470. KEGG R06113.
- H2O + Amylotriose <-> D-Glucose + Maltose in the cytosol. Maltodextrin glucosidase (maltotriose) (EC 2.4.1.8, 3.2.1.20), encoded by TRNA_RS24820.
- H2O + Maltose -> 2 D-Glucose in the cytosol. maltose glucohydrolase (EC 3.2.1.20), encoded by TRNA_RS24820 or (TRNA_RS37800 and TRNA_RS31975). KEGG R06084.
- beta-D-Glucose 1-phosphate <-> beta-D-Glucose 6-phosphate in the cytosol. beta-D-Glucose 1-phosphate 1,6-phosphomutase (EC 5.4.2.6), encoded by TRNA_RS24825. KEGG R02728.
- H2O + CELB -> 2 beta-D-Glucose in the cytosol. cellobiose glucohydrolase (EC 3.2.1.21), encoded by TRNA_RS42005 and TRNA_RS25235 and TRNA_RS23420 and TRNA_RS42225 and TRNA_RS38955 and TRNA_RS42155 and TRNA_RS34185. KEGG R06092.
- H2O + maltose-6-phosphate -> D-Glucose + D-glucose-6-phosphate in the cytosol. Maltose-6'-phosphate 6-phosphoglucohydrolase (EC 3.2.1.122), encoded by TRNA_RS25755. KEGG R06115.
- H2O + CELB -> 2 D-Glucose in the cytosol. cellobiose glucohydrolase (EC 3.2.1.21, 3.2.1.74), encoded by TRNA_RS42005 and TRNA_RS25235 and TRNA_RS23420 and TRNA_RS42225 and TRNA_RS38955 and TRNA_RS42155 and TRNA_RS34185. KEGG R06104.